SRR9222324.asm1 (Gibbons-Lab/2021_microbiome_course_data): genome-scale metabolic model of an organism or community that the file does not name
File SRR9222324.asm1.xml.gz in the GitHub repository Gibbons-Lab/2021_microbiome_course_data.
Description: This model was built with CarveMe version 1.5.1

The model has 2012 reactions, 1287 metabolites and 477 genes. Metabolites by compartment: cytosol 871, extracellular space 219, periplasm 197.
The model file names no subsystems; reactions are grouped by the subsystem or pathway that their identifiers have in BiGG, VMH, KEGG or MetaCyc, so a group may be only a fragment of its pathway.

Subsystems (reactions, genes):
- Exchange and demand reactions: 215, 0
- Transport, Inner Membrane: 158, 61
- Transport: 153, 72
- Alternate Carbon Metabolism: 108, 61
- Cofactor and Prosthetic Group Biosynthesis: 106, 77
- Glycerophospholipid metabolism: 83, 9
- Nucleotide Salvage Pathway: 79, 35
- PHAs Metabolism: 70, 2
- Transport, Outer Membrane Porin: 59, 0
- Amino Acid Metabolism: 51, 19
- Inorganic Ion Transport and Metabolism: 46, 37
- Cell Envelope Biosynthesis: 41, 28
- Transport, extracellular: 37, 25
- Arginine and proline metabolism: 35, 21
- Reactions with no subsystem: 33, 21
- Murein Recycling: 28, 11
- Methionine Metabolism: 28, 16
- Glycolysis / Gluconeogenesis: 27, 30
- Purine and Pyrimidine Biosynthesis: 26, 30
- Transport, Outer Membrane: 24, 1
- Tyrosine, Tryptophan, and Phenylalanine Metabolism: 21, 24
- Valine, leucine, and isoleucine metabolism: 20, 17
- Nucleotide Metabolism: 20, 12
- Pyruvate metabolism: 19, 20
- Cysteine Metabolism: 16, 16
- Fatty Acid Metabolism: 16, 4
- Amino acids and related molecules: 15, 11
- Threonine and Lysine Metabolism: 15, 17
- Transport, solvent extrusion: 14, 2
- Butanoate metabolism: 13, 7
- Histidine metabolism: 13, 13
- ATP-driven transport: 12, 10
- Cofactor and Prosthetic Group Metabolism: 12, 9
- Citric Acid Cycle: 11, 10
- Folate Metabolism: 11, 7
- Aromatic Compound degradation: 11, 3
- Starch and sucrose metabolism: 11, 9
- Murein Biosynthesis: 11, 7
- Carbohydrate Metabolism: 10, 6
- Purine metabolism: 10, 5
- Nitrogen metabolism: 10, 7
- Pentose phosphate pathway: 10, 12
- Fructose and mannose metabolism: 9, 10
- Membrane Lipid Metabolism: 9, 9
- Oxidative Phosphorylation: 9, 9
- Xenobiotic tolerance: 9, 1
- Glycine and Serine Metabolism: 9, 8
- Alanine and Aspartate Metabolism: 8, 8
- Secondary transporters: 8, 5
- Metabolite Repair: 8, 2
- Alternate Carbon, Levulinate Metabolism: 7, 2
- Pyrimidine metabolism: 7, 6
- Alternate Carbon and Nitrogen source, Amines and Polyamines Metabolism: 7, 0
- Galactose metabolism: 7, 5
- Glutamate metabolism: 7, 12
- Aromatic Compounds Degradation, B Ketoadipate pathway: 6, 1
- Carbohydrates and related molecules: 6, 6
- Transport of unknown mechanism: 6, 1
- Iron uptake and metabolism: 6, 1
- Polyprenyl Metabolism: 6, 3
- Central Metabolism: 5, 4
- Nucleotides: 5, 4
- Pyrimidine catabolism: 5, 3
- Fatty acid activation: 5, 4
- Transport, ABC system: 4, 3
- Propanoate metabolism: 4, 3
- Selenoamino acid metabolism: 4, 5
- Energy Production and Conversion: 4, 3
- Methylglyoxal Metabolism: 4, 5
- Phenylalanine, tyrosine and tryptophan biosynthesis: 4, 5
- Glycine, serine and threonine metabolism: 4, 3
- Terpenoid backbone biosynthesis: 4, 2
- Fatty acid synthesis: 4, 6
- Anaplerotic Reactions: 4, 4
- Thiamine metabolism: 4, 1
- Amino acid metabolism: Valine, Leucine and Isoleucine biosynthesis: 3, 3
- Riboflavin metabolism: 3, 2
- Purine metabolism (De novo): 3, 3
- Nicotinate and nicotinamide metabolism: 3, 2
- Redox Metabolism: 3, 3
- Glyoxylate and dicarboxylate metabolism: 3, 5
- Folate biosynthesis: 3, 0
- Oxidoreduction of electron transfer metabolites: 3, 2
- Vitamins and Cofactor Biosynthesis: 3, 1
- Inorganic polyphosphates metabolism: 3, 2
- Valine, leucine and isoleucine degradation: 3, 1
- Nucleotides and nucleic acids: 3, 2
- Coenzymes and prosthetic groups: 3, 2
- Glycolysis: 2, 2
- Benzoate degradation: 2, 1
- Lysine biosynthesis: 2, 2
- Sulfur metabolism: 2, 1
- Vitamin B12 and protoheme metabolism: 2, 1
- Other Amino Acid Metabolism: 2, 2
- Pentose and glucuronate interconversions: 2, 1
- Fatty Acid Degradation: 2, 3
- Glyoxylate Metabolism: 2, 2
- Channel-type facilitator: 2, 3
- Biomass and maintenance functions: 2, 2
- PEP-dependent transporter: 2, 3
- Aminosugar metabolism: 2, 1
- Cell Wall/Membrane/Envelope Metabolism: 2, 2
- Ubiquinone and other terpenoid-quinone biosynthesis: 1, 0
- Cofactor and Prosthetic Group Biosynthesis, Thiamine Metabolism: 1, 0
- Aminosugars metabolism: 1, 1
- Amino acid metabolism: Cysteine and Methionine metabolism: 1, 1
- IMP Biosynthesis: 1, 1
- Glycerolipid metabolism: 1, 2
- Cofactor and Prosthetic Group Biosynthesis, Pantothenate and CoA Biosynthesis: 1, 1
- Cellulose Metabolism: 1, 0
- Carbon metabolism: 1, 0
- Membrane bioenergetics: 1, 2
- Alternate Carbon and Nitrogen source, D Amino acids Metabolism: 1, 0
- Methionine Salvage: 1, 0
- Methane metabolism: 1, 2
- One carbon pool by folate: 1, 1
- Cholesterol metabolism: 1, 2
- Nitrite metabolism: 1, 1
- Sulfite metabolism: 1, 0
- Stickland Reaction: 1, 1
- Lipids: 1, 4
- Fatty acid elongation: 1, 4
- Membrane Metabolism: 1, 1
- Cofactor and Prosthetic Group Biosynthesis, Terpenoid backbone biosynthesis: 1, 1
- Inositol Metabolism: 1, 0
- Cofactor biosynthesis: Folate biosynthesis: 1, 1
- Lipid Metabolism: 1, 1
- NAD Metabolism: 1, 1
- Other: 1, 0
- Photorespiration/Glyoxylate Degredation: 1, 1
- TCA cycle: 1, 2
- Porphyrin and chlorophyll metabolism: 1, 1
- Vitamin B6 metabolism: 1, 0
- Phenylalanine metabolism: 1, 0
- Aromatic Compounds Degradation, Phenylacetyl CoA Catabolom: 1, 0
- CoA Biosynthesis: 1, 0
- Translation: 1, 1
- Tetrahydrobiopterin: 1, 1
- Thiamin Biosynthesis: 1, 1
- Tryptophan metabolism: 1, 1
- Amino sugar and nucleotide sugar metabolism: 1, 1

Biomass reaction Biomass reaction: 0.000223 10-Formyltetrahydrofolate + 0.513689 L-Alanine + 0.000223 S-Adenosyl-L-methionine + 0.295792 L-Arginine + 0.241055 L-Asparagine + 0.241055 L-Aspartate + 54.1248 ATP + 0.005205 Calcium + 0.005205 Chloride + 0.000576 Coenzyme A + 0.0001 Co2+ + 0.133508 CTP + 0.000709 Copper + 0.09158 L-Cysteine + 0.026166 DATP + 0.027017 DCTP + 0.027017 DGTP + 0.026166 DTTP + 0.000223 Flavin adenine dinucleotide oxidized + 0.006715 Fe2+ + 0.007808 Iron (Fe3+) + 0.26316 L-Glutamine + 0.26316 L-Glutamate + 0.612638 Glycine + 0.215096 GTP + 48.6015 H2O + 0.094738 L-Histidine + 0.290529 L-Isoleucine + 0.195193 Potassium + 0.450531 L-Leucine + 0.343161 L-Lysine + 0.153686 L-Methionine + 0.008675 Magnesium + 0.000223 5,10-Methylenetetrahydrofolate + 0.000691 Manganese + 0.0001 Menaquinol 8 + 0.001831 Nicotinamide adenine dinucleotide + 0.000447 Nicotinamide adenine dinucleotide phosphate + 0.185265 L-Phenylalanine + 0.221055 L-Proline + 0.000223 Pyridoxal 5'-phosphate + 0.000223 Riboflavin C17H20N4O6 + 0.215792 L-Serine + 0.004338 Sulfate + 0.000223 5,6,7,8-Tetrahydrofolate + 0.000223 Thiamine diphosphate + 0.253687 L-Threonine + 0.056843 L-Tryptophan + 0.137896 L-Tyrosine + 0.1 Undecaprenyl-diphospho-N-acetylmuramoyl-(N-acetylglucosamine)-L-ala-D-glu-meso-2,6-diaminopimeloyl-D-ala-D-ala + 0.144104 UTP + 0.423162 L-Valine + 0.000341 Zinc => 53.95 ADP + 53.95 H+ + 53.9457 Phosphate + 0.773903 Diphosphate